Path2Models BMID000000142601: Pentose phosphate pathway
Organism: Burkholderia pseudomallei BPC006
27 reactions and 27 genes.
The model assigns no subsystems; reactions are grouped by the KEGG pathway of their KEGG reaction, so a group may be only a fragment of its pathway. Arrows are two-way because the pipeline did not curate directions.

- D-fructofuranose 1,6-bisphosphate(4-) <=> D-glyceraldehyde 3-phosphate + glycerone phosphate in the intracellular. D-fructose-1,6-bisphosphate D-glyceraldehyde-3-phosphate-lyase (glycerone-phosphate-forming) (EC 4.1.2.13), encoded by BPC006_I0832.
- pyruvate + D-glyceraldehyde 3-phosphate <=> 2-dehydro-3-deoxy-6-phosphonato-D-gluconate(3-) in the intracellular. 2-dehydro-3-deoxy-D-gluconate-6-phosphate D-glyceraldehyde-3-phosphate-lyase (EC 4.1.2.-, 4.1.2.14), encoded by BPC006_I3489.
- H(+) + 2-dehydro-3-deoxy-6-phosphonato-D-gluconate(3-) + ADP <=> ATP + 2-dehydro-3-deoxy-D-gluconate in the intracellular. ATP:2-dehydro-3-deoxy-D-gluconate 6-phosphotransferase (EC 2.7.1.45), encoded by BPC006_I2200 or BPC006_I2242.
- H2O + 2-dehydro-3-deoxy-6-phosphonato-D-gluconate(3-) <=> 6-phosphonatooxy-D-gluconate in the intracellular. 6-Phospho-D-gluconate hydro-lyase(2-dehydro-3-deoxy-6-phospho-D-gluconate-forming) (EC 4.2.1.12), encoded by BPC006_I3490.
- CO(2) + D-ribulose 5-phosphate(2-) + NADPH <=> 6-phosphonatooxy-D-gluconate + NADP(+) in the intracellular. 6-phospho-D-gluconate:NADP+ 2-oxidoreductase (decarboxylating) (EC 1.1.1.-, 1.1.1.44), encoded by BPC006_II2344.
- H2O + 6-O-phosphono-D-glucono-1,5-lactone <=> H(+) + 6-phosphonatooxy-D-gluconate in the intracellular. 6-Phospho-D-glucono-1,5-lactone lactonohydrolase (EC 3.1.1.31), encoded by BPC006_I3095.
- H(+) + 6-phosphonatooxy-D-gluconate + ADP <=> ATP + D-gluconate in the intracellular. ATP:D-Gluconate 6-phosphotransferase (EC 2.7.1.12), encoded by BPC006_I3487.
- H2O + D-glucono-1,5-lactone <=> H(+) + D-gluconate in the intracellular. D-Glucono-1,5-lactone lactonohydrolase (EC 3.1.1.17), encoded by BPC006_II0044.
- H(+) + 2-dehydro-D-gluconate + NADPH <=> D-gluconate + NADP(+) in the intracellular. D-gluconate:NADP+ 2-oxidoreductase (EC 1.1.1.215), encoded by BPC006_I2198.
- H(+) + D-gluconate + FAD <=> H(+) + FADH2 + 2-dehydro-D-gluconate in the intracellular. D-Gluconate:(acceptor) 2-oxidoreductase (EC 1.1.99.3), encoded by BPC006_I2198.
- H(+) + 6-O-phosphono-D-glucono-1,5-lactone + NADPH <=> NADP(+) + beta-D-glucose 6-phosphate(2-) in the intracellular. D-glucose-6-phosphate:NADP+ 1-oxidoreductase (EC 1.1.1.49), encoded by BPC006_I3094.
- alpha-D-glucose 6-phosphate(2-) <=> beta-D-glucose 6-phosphate(2-) in the intracellular. alpha-D-Glucose 6-phosphate ketol-isomerase (EC 5.1.3.15, 5.3.1.9), encoded by BPC006_I2390.
- D-glyceraldehyde 3-phosphate + acetaldehyde <=> 2-deoxy-D-ribofuranose 5-phosphate(2-) in the intracellular. 2-deoxy-D-ribose-5-phosphate acetaldehyde-lyase (D-glyceraldehyde-3-phosphate-forming) (EC 4.1.2.4), encoded by BPC006_II2627.
- H(+) + 2-deoxy-D-ribofuranose 5-phosphate(2-) + ADP <=> ATP + Deoxyribose in the intracellular. R02750 (EC 2.7.1.15), encoded by BPC006_I1924 or BPC006_II1200.
- sedoheptulose 7-phosphate(2-) + D-glyceraldehyde 3-phosphate <=> D-xylulose 5-phosphate(2-) + D-ribose 5-phosphate in the intracellular. Sedoheptulose-7-phosphate:D-glyceraldehyde-3-phosphate glycolaldehyde transferase (EC 2.2.1.1), encoded by BPC006_I2613 or BPC006_I2614 or BPC006_I3515.
- H(+) + AMP + 5-phosphoribosyl diphosphate <=> ATP + D-ribose 5-phosphate in the intracellular. ATP:D-ribose-5-phosphate diphosphotransferase (EC 2.7.6.1), encoded by BPC006_I0575.
- H(+) + ADP + D-ribose 5-phosphate <=> ATP + beta-D-ribose in the intracellular. ATP:D-ribose 5-phosphotransferase (EC 2.7.1.15), encoded by BPC006_I1924 or BPC006_II1200.
- D-ribulose 5-phosphate(2-) <=> D-ribose 5-phosphate in the intracellular. D-ribose-5-phosphate aldose-ketose-isomerase (EC 5.3.1.20, 5.3.1.6), encoded by BPC006_I1871 or BPC006_II0340.
- alpha-D-ribose 1-phosphate(2-) <=> D-ribose 5-phosphate in the intracellular. D-Ribose 1,5-phosphomutase (EC 5.4.2.2, 5.4.2.7), encoded by BPC006_I3163.
- D-xylulose 5-phosphate(2-) <=> D-ribulose 5-phosphate(2-) in the intracellular. D-Ribulose-5-phosphate 3-epimerase (EC 5.1.3.1), encoded by BPC006_I3634.
- D-xylulose 5-phosphate(2-) + D-erythrose 4-phosphate(2-) <=> D-glyceraldehyde 3-phosphate + beta-D-fructofuranose 6-phosphate(2-) in the intracellular. D-Fructose 6-phosphate:D-glyceraldehyde-3-phosphate glycolaldehyde transferase (EC 2.2.1.1), encoded by BPC006_I2613 or BPC006_I2614 or BPC006_I3515.
- D-erythrose 4-phosphate(2-) + beta-D-fructofuranose 6-phosphate(2-) <=> sedoheptulose 7-phosphate(2-) + D-glyceraldehyde 3-phosphate in the intracellular. sedoheptulose-7-phosphate:D-glyceraldehyde-3-phosphate glyceronetransferase (EC 2.2.1.2), encoded by BPC006_I1223.
- H(+) + D-fructofuranose 1,6-bisphosphate(4-) + ADP <=> ATP + beta-D-fructofuranose 6-phosphate(2-) in the intracellular. ATP:D-fructose-6-phosphate 1-phosphotransferase (EC 2.7.1.11), encoded by BPC006_II2620 or BPC006_I3023.
- H2O + D-fructofuranose 1,6-bisphosphate(4-) <=> beta-D-fructofuranose 6-phosphate(2-) + phosphate in the intracellular. D-Fructose-1,6-bisphosphate 1-phosphohydrolase (EC 3.1.3.11), encoded by BPC006_I3023 or BPC006_II2620.
- beta-D-fructofuranose 6-phosphate(2-) <=> alpha-D-glucose 6-phosphate(2-) in the intracellular. alpha-D-Glucose 6-phosphate ketol-isomerase (EC 5.3.1.9), encoded by BPC006_I2390.
- H(+) + AMP + D-fructofuranose 1,6-bisphosphate(4-) <=> ADP + beta-D-fructofuranose 6-phosphate(2-) in the intracellular. ADP:D-fructose-6-phosphate 1-phosphotransferase (EC 2.7.1.146), encoded by BPC006_I3023 or BPC006_II2620.
- 5-phosphoribosyl diphosphate + ADP <=> ATP + alpha-D-ribose 1,5-bisphosphate in the intracellular. ATP:ribose-1,5-bisphosphate phosphotransferase (EC 2.7.4.23), encoded by BPC006_I3400.